One subsystem of EMBL GEMs Olegusella massiliensis KHD7, a genome-scale metabolic model of Olegusella massiliensis KHD7: 21 reactions and 19 genes.
The model file names no subsystems; reactions are grouped by the subsystem or pathway that their identifiers have in BiGG, VMH, KEGG or MetaCyc, so a group may be only a fragment of its pathway.

1. Adenylosuccinate synthase, EC 6.3.4.4
   L-Aspartate + GTP + IMP → N6-(1,2-Dicarboxyethyl)-AMP + GDP + 2 H+ + Phosphate  (cytosol)
   Genes: WP_021734620.1

2. Adenylsuccinate lyase, EC 4.3.2.2
   N6-(1,2-Dicarboxyethyl)-AMP ⇌ AMP + Fumarate  (cytosol)
   Genes: WP_068539930.1

3. Adenylosuccinate lyase, EC 4.3.2.2
   (S)-2-[5-Amino-1-(5-phospho-D-ribosyl)imidazole-4-carboxamido]succinate ⇌ 5-Amino-1-(5-Phospho-D-ribosyl)imidazole-4-carboxamide + Fumarate  (cytosol)
   Genes: WP_068539930.1

4. Phosphoribosylaminoimidazolecarboxamide formyltransferase, EC 2.1.2.3
   10-Formyltetrahydrofolate + 5-Amino-1-(5-Phospho-D-ribosyl)imidazole-4-carboxamide ⇌ 5-Formamido-1-(5-phospho-D-ribosyl)imidazole-4-carboxamide + 5,6,7,8-Tetrahydrofolate  (cytosol)
   Genes: WP_068539977.1

5. IMP cyclohydrolase, EC 3.5.4.10
   H2O + IMP ⇌ 5-Formamido-1-(5-phospho-D-ribosyl)imidazole-4-carboxamide  (cytosol)
   Genes: WP_068539977.1

6. Phosphoribosylglycinamide formyltransferase, EC 2.1.2.2
   10-Formyltetrahydrofolate + N1-(5-Phospho-D-ribosyl)glycinamide ⇌ N2-Formyl-N1-(5-phospho-D-ribosyl)glycinamide + H+ + 5,6,7,8-Tetrahydrofolate  (cytosol)
   Genes: WP_068539946.1

7. Phosphoribosylformylglycinamidine synthase, EC 6.3.5.3
   ATP + N2-Formyl-N1-(5-phospho-D-ribosyl)glycinamide + L-Glutamine + H2O → ADP + 2-(Formamido)-N1-(5-phospho-D-ribosyl)acetamidine + L-Glutamate + H+ + Phosphate  (cytosol)
   Genes: WP_068540190.1

8. Phosphoribosylaminoimidazole synthase, EC 6.3.3.1
   ATP + 2-(Formamido)-N1-(5-phospho-D-ribosyl)acetamidine → ADP + 5-amino-1-(5-phospho-D-ribosyl)imidazole + 2 H+ + Phosphate  (cytosol)
   Genes: WP_068539942.1

9. Aspartate carbamoyltransferase, EC 2.1.3.2
   L-Aspartate + Carbamoyl phosphate → N-Carbamoyl-L-aspartate + H+ + Phosphate  (cytosol)
   Genes: WP_021735061.1

10. Dihydroorotase, EC 3.5.2.3
   (S)-Dihydroorotate + H2O ⇌ N-Carbamoyl-L-aspartate + H+  (cytosol)
   Genes: WP_068539091.1

11. Dihydroorotic acid (menaquinone-8)
   (S)-Dihydroorotate + Menaquinone 8 → Menaquinol 8 + Orotate  (cytosol)
   Genes: WP_068539093.1 and WP_068539095.1

12. Orotate phosphoribosyltransferase, EC 2.4.2.10
   Orotidine 5'-phosphate + Diphosphate ⇌ Orotate + 5-Phospho-alpha-D-ribose 1-diphosphate  (cytosol)
   Genes: WP_021735100.1

13. Glutamine phosphoribosyldiphosphate amidotransferase, EC 2.4.2.14
   L-Glutamine + H2O + 5-Phospho-alpha-D-ribose 1-diphosphate → L-Glutamate + Diphosphate + 5-Phospho-beta-D-ribosylamine  (cytosol)
   Genes: WP_068539509.1

14. Phosphoribosylglycinamide synthase, EC 6.3.4.13
   ATP + Glycine + 5-Phospho-beta-D-ribosylamine ⇌ ADP + N1-(5-Phospho-D-ribosyl)glycinamide + H+ + Phosphate  (cytosol)
   Genes: WP_068539897.1

15. Dihydoorotic acid dehydrogenase  irreversible, EC 1.3.99.11
   (S)-Dihydroorotate + O2 → Hydrogen peroxide + Orotate  (cytosol)
   Genes: WP_068539093.1 and WP_068539095.1

16. IMP dehydrogenase, EC 1.1.1.205
   H2O + IMP + Nicotinamide adenine dinucleotide → H+ + Nicotinamide adenine dinucleotide - reduced + Xanthosine 5'-phosphate  (cytosol)
   Genes: WP_068539164.1

17. GMP synthase, EC 6.3.5.2
   ATP + Ammonium + Xanthosine 5'-phosphate → AMP + GMP + 2 H+ + Diphosphate  (cytosol)
   Genes: WP_068539732.1

18. Guanylate kinase  GMPdATP, EC 2.7.4.8
   DATP + GMP ⇌ DADP + GDP  (cytosol)
   Genes: WP_021734812.1

19. GMP synthase, EC 6.3.5.2
   ATP + L-Glutamine + H2O + Xanthosine 5'-phosphate → AMP + L-Glutamate + GMP + 2 H+ + Diphosphate  (cytosol)
   Genes: WP_068539732.1 or WP_082911215.1

20. Orotidine-5'-phosphate decarboxylase, EC 4.1.1.23
   H+ + Orotidine 5'-phosphate → CO2 + UMP  (cytosol)
   Genes: WP_068539097.1

21. Phosphoribosylaminoimidazolesuccinocarboxamide synthase, EC 6.3.2.6
   5-amino-1-(5-phospho-D-ribosyl)imidazole-4-carboxylate + L-Aspartate + ATP → (S)-2-[5-Amino-1-(5-phospho-D-ribosyl)imidazole-4-carboxamido]succinate + ADP + H+ + Phosphate  (cytosol)
   Genes: WP_068540801.1

Genes: WP_068539930.1, WP_021734620.1, WP_068539977.1, WP_021735061.1, WP_068539093.1, WP_068539095.1, WP_068539091.1, WP_068539946.1, WP_021734812.1, WP_068539509.1, WP_068539732.1, WP_082911215.1, WP_068539164.1, WP_068539097.1, WP_021735100.1, WP_068539897.1, WP_068539942.1, WP_068540801.1, WP_068540190.1

Subsystem: Purine and Pyrimidine Biosynthesis